C_symbiosum (DriesClose/Validation-PaRMMoSaHN): UDP-N-acetyl-D-glucosamine biosynthesis I
Organism: an organism or community that the file does not name
8 reactions and 3 genes.

- UTP + N-Acetyl-D-glucosamine1-phosphate <-> PPi + UDP-N-acetylglucosamine in the cytosol. UTP:N-acetyl-alpha-D-glucosamine-1-phosphate uridylyltransferase (EC 2.7.7.23), no gene assigned.
- D-glucose-6-phosphate <-> D-fructose-6-phosphate in the cytosol. D-glucose-6-phosphate aldose-ketose-isomerase (EC 5.3.1.9), encoded by NOEMGP_13320.
- L-Glutamine + D-fructose-6-phosphate <-> L-Glutamate + D-Glucosamine phosphate in the cytosol. L-glutamine:D-fructose-6-phosphate isomerase (deaminating) (EC 2.6.1.16, 5.3.1.19), encoded by NOEMGP_02945.
- L-Glutamine + 6-O-phosphonato-beta-D-fructofuranose <-> L-Glutamate + D-Glucosamine phosphate in the cytosol. L-glutamine:D-fructose-6-phosphate isomerase (deaminating) (EC 2.6.1.16, 5.3.1.19), encoded by NOEMGP_02945.
- D-Glucosamine1-phosphate <-> D-Glucosamine phosphate in the cytosol. D-Glucosamine 1-phosphate 1,6-phosphomutase (EC 5.4.2.10), encoded by NOEMGP_10765.
- beta-D-Glucose 6-phosphate <-> D-fructose-6-phosphate in the cytosol. beta-D-Glucose 6-phosphate ketol-isomerase (EC 5.3.1.9), encoded by NOEMGP_13320.
- D-glucose-6-phosphate <-> beta-D-Glucose 6-phosphate in the cytosol. alpha-D-Glucose 6-phosphate ketol-isomerase (EC 5.3.1.9), encoded by NOEMGP_13320.
- 6-O-phosphonato-alpha-D-glucopyranose <-> 6-O-phosphonato-beta-D-fructofuranose in the cytosol. alpha-D-Glucose 6-phosphate ketol-isomerase (EC 5.3.1.9), encoded by NOEMGP_13320.

Genes: NOEMGP_02945, NOEMGP_13320, NOEMGP_10765